Paracoccus_lumpedNitrification_completeMedia (Riemer1818/cattlelyst_models_2021): Transport
Organism: Paracoccus denitrificans
85 reactions and 125 genes.
The model file names no subsystems; reactions are grouped by the subsystem or pathway that their identifiers have in BiGG, VMH, KEGG or MetaCyc, so a group may be only a fragment of its pathway.

1. Transport of dicarboxylates extracellular, EC 2.A.56.-.-
   H+ [extracellular_0] + Fumarate [extracellular_0] <-> H+ [cytosol_0] + Fumarate [cytosol_0]
   Genes: fig|266.10.peg.681 or fig|266.10.peg.3954 or fig|266.10.peg.155 or fig|266.10.peg.394 or fig|266.10.peg.991 or fig|266.10.peg.1683 or fig|266.10.peg.4487 or fig|266.10.peg.4661 or fig|266.10.peg.4699 or fig|266.10.peg.456

2. Urea transport via facilitate diffusion
   Urea [extracellular_0] <-> Urea [cytosol_0]
   Genes: fig|266.10.peg.4592 or fig|266.10.peg.3046

3. hydrogenase (ubiquinone-8: 2 protons), EC 1.18.99.1
   2 H+ [cytosol_0] + H2 [cytosol_0] + Ubiquinone-8 [cytosol_0] -> 2 H+ [extracellular_0] + Ubiquinol-8 [cytosol_0]
   Genes: unknown gene and fig|266.10.peg.2086 and unknown genes

4. Transport of succinate extracellular, EC 2.A.56.-.-
   Succinate [extracellular_0] + H+ [extracellular_0] <-> Succinate [cytosol_0] + H+ [cytosol_0]
   Genes: fig|266.10.peg.4487 or fig|266.10.peg.4661 or fig|266.10.peg.4699 or fig|266.10.peg.456 or fig|266.10.peg.3954 or fig|266.10.peg.155 or fig|266.10.peg.681 or fig|266.10.peg.1683 or fig|266.10.peg.991 or fig|266.10.peg.394

5. L-methionine R-oxide transport via ABC system
   H2O [cytosol_0] + ATP [cytosol_0] + L-methionine R-oxide [extracellular_0] -> ADP [cytosol_0] + Phosphate [cytosol_0] + H+ [cytosol_0] + L-methionine R-oxide [cytosol_0]
   Genes: unknown gene and fig|266.10.peg.2231 and fig|266.10.peg.2232

6. Lead (Pb+2) ABC transporter
   H2O [cytosol_0] + ATP [cytosol_0] + Pb [cytosol_0] -> ADP [cytosol_0] + Phosphate [cytosol_0] + H+ [cytosol_0] + Pb [extracellular_0]
   Genes: fig|266.10.peg.1221 or fig|266.10.peg.5124 or fig|266.10.peg.2936 or fig|266.10.peg.4314 or fig|266.10.peg.4316

7. phosphate ABC transporter permease protein
   PPi [cytosol_0] + H+ [cytosol_0] -> PPi [extracellular_0] + H+ [extracellular_0]
   Genes: fig|266.10.peg.4180 or fig|266.10.peg.4213

8. salicin transport via PEP:Pyr PTS
   Phosphoenolpyruvate [cytosol_0] + Salicin [extracellular_0] <-> Pyruvate [cytosol_0] + Salicin-6P [cytosol_0]
   Genes: unknown genes and fig|266.10.peg.820

9. D-glucosamine transport via PEP:Pyr PTS
   Phosphoenolpyruvate [cytosol_0] + GLUM [extracellular_0] <-> Pyruvate [cytosol_0] + D-Glucosamine phosphate [cytosol_0]
   Genes: fig|266.10.peg.820 and unknown gene

10. D-fructose transport via PEP:Pyr PTS
   Phosphoenolpyruvate [cytosol_0] + D-Fructose [extracellular_0] <-> Pyruvate [cytosol_0] + D-fructose-1-phosphate [cytosol_0]
   Genes: fig|266.10.peg.820 and unknown genes

11. mannitol transport via PEP:Pyr PTS
   Phosphoenolpyruvate [cytosol_0] + D-Mannitol [extracellular_0] <-> Pyruvate [cytosol_0] + D-mannitol-1-phosphate [cytosol_0]
   Genes: unknown genes and fig|266.10.peg.820 and unknown gene

12. maltose transport via PEP:Pyr PTS
   Phosphoenolpyruvate [cytosol_0] + Maltose [extracellular_0] <-> Pyruvate [cytosol_0] + maltose-6-phosphate [cytosol_0]
   Genes: unknown genes and fig|266.10.peg.820 and unknown gene

13. sucrose transport via PEP:Pyr PTS
   Phosphoenolpyruvate [cytosol_0] + Sucrose [extracellular_0] <-> Pyruvate [cytosol_0] + 6-Phosphosucrose [cytosol_0]
   Genes: unknown gene and fig|266.10.peg.820 and unknown genes

14. Galactitol transport via PEP:Pyr PTS
   Phosphoenolpyruvate [cytosol_0] + Dulcose [extracellular_0] <-> Pyruvate [cytosol_0] + Galactitol 1-phosphate [cytosol_0]
   Genes: unknown genes and fig|266.10.peg.820 and unknown genes

15. N-Acetyl-D-glucosamine transport via PEP:Pyr PTS
   Phosphoenolpyruvate [cytosol_0] + N-Acetyl-D-glucosamine [extracellular_0] <-> Pyruvate [cytosol_0] + N-Acetyl-D-glucosamine 6-phosphate [cytosol_0]
   Genes: unknown genes and fig|266.10.peg.820

16. arbutin transport via PEP:Pyr PTS
   Phosphoenolpyruvate [cytosol_0] + Ursin [extracellular_0] <-> Pyruvate [cytosol_0] + Arbutin-6P [cytosol_0]
   Genes: unknown genes and fig|266.10.peg.820 and unknown gene

17. D-sorbitol transport via PEP:Pyr PTS
   Phosphoenolpyruvate [cytosol_0] + Sorbitol [extracellular_0] <-> Pyruvate [cytosol_0] + Sorbitol 6-phosphate [cytosol_0]
   Genes: unknown genes and fig|266.10.peg.820

18. D-mannose transport via PEP:Pyr PTS
   Phosphoenolpyruvate [cytosol_0] + D-Mannose [extracellular_0] <-> Pyruvate [cytosol_0] + D-mannose-6-phosphate [cytosol_0]
   Genes: unknown genes and fig|266.10.peg.820

19. D glucose transport via PEP Pyr PTS
   D-Glucose [extracellular_0] + Phosphoenolpyruvate [cytosol_0] <-> Pyruvate [cytosol_0] + D-glucose-6-phosphate [cytosol_0]
   Genes: fig|266.10.peg.820 and unknown genes

20. trehalose transport via PEP:Pyr PTS
   Phosphoenolpyruvate [cytosol_0] + TRHL [extracellular_0] <-> Pyruvate [cytosol_0] + Trehalose 6-phosphate [cytosol_0]
   Genes: unknown genes and fig|266.10.peg.820 and unknown gene

21. Cadmium translocating P type ATPase, EC 3.6.3.3, 3.6.3.46, 3.A.3.-.-
   H2O [cytosol_0] + ATP [cytosol_0] + Cd2+ [cytosol_0] -> ADP [cytosol_0] + Phosphate [cytosol_0] + H+ [cytosol_0] + Cd2+ [extracellular_0]
   Genes: fig|266.10.peg.1221 or fig|266.10.peg.2936 or fig|266.10.peg.5124 or fig|266.10.peg.4314 or fig|266.10.peg.4316

22. ATP phosphohydrolase glycerol 3 phosphate importing, EC 3.6.3.20, 7.6.2.j
   H2O [cytosol_0] + ATP [cytosol_0] + Glycerol-3-phosphate [extracellular_0] -> ADP [cytosol_0] + Phosphate [cytosol_0] + H+ [cytosol_0] + Glycerol-3-phosphate [cytosol_0]
   Genes: fig|266.10.peg.925 or fig|266.10.peg.924 or fig|266.10.peg.923

23. H2Ot5
   H2O [cytosol_0] -> H2O [extracellular_0]
   Genes: unknown gene

24. NAD(P) transhydrogenase, EC 1.6.1.1
   NADH [cytosol_0] + NADP [cytosol_0] + 2 H+ [extracellular_0] <-> NAD [cytosol_0] + NADPH [cytosol_0] + 2 H+ [cytosol_0]
   Genes: unknown gene and fig|266.10.peg.2131

25. Ammonia transport via diffusion
   NH3 [extracellular_0] <-> NH3 [cytosol_0]
   Genes: fig|266.10.peg.2692

26. nonpolar amino acid transporting ATPase, EC 3.6.3.22
   H2O [cytosol_0] + ATP [cytosol_0] + L-Methionine [extracellular_0] -> ADP [cytosol_0] + Phosphate [cytosol_0] + L-Methionine [cytosol_0] + H+ [cytosol_0]
   Genes: fig|266.10.peg.2232 and fig|266.10.peg.2231 and unknown gene

27. cytochrome oxidase bo3 (ubiquinol-8: 2.5 protons)
   0.5 O2 [cytosol_0] + 2.5 H+ [cytosol_0] + Ubiquinol-8 [cytosol_0] -> H2O [cytosol_0] + 2.5 H+ [extracellular_0] + Ubiquinone-8 [cytosol_0]
   Genes: fig|266.10.peg.639 or fig|266.10.peg.641 or fig|266.10.peg.642 or fig|266.10.peg.640 or (fig|266.10.peg.2086 and fig|266.10.peg.2087) or (unknown gene and (fig|266.10.peg.4109 or fig|266.10.peg.5208) and unknown genes and fig|266.10.peg.5084 and unknown gene)

28. zinc transport via ABC system, EC 3.A.1.15.-, 7.2.2.s
   H2O [cytosol_0] + ATP [cytosol_0] + Zn2+ [extracellular_0] -> ADP [cytosol_0] + Phosphate [cytosol_0] + Zn2+ [cytosol_0] + H+ [cytosol_0]
   Genes: unknown gene and (fig|266.10.peg.974 or fig|266.10.peg.3877) and unknown gene

29. FE3t4
   fe3 [extracellular_0] -> fe3 [cytosol_0]
   Genes: fig|266.10.peg.4093 and (fig|266.10.peg.4094 or fig|266.10.peg.4092)

30. ATP phosphohydrolase polar amino acid importing, EC 3.6.3.21
   H2O [cytosol_0] + ATP [cytosol_0] + L-Histidine [extracellular_0] -> ADP [cytosol_0] + Phosphate [cytosol_0] + H+ [cytosol_0] + L-Histidine [cytosol_0]
   Genes: fig|266.10.peg.2816 or fig|266.10.peg.2819

31. spermidine transport via ABC system, EC 3.6.3.31
   H2O [cytosol_0] + ATP [cytosol_0] + Spermidine [extracellular_0] -> ADP [cytosol_0] + Phosphate [cytosol_0] + H+ [cytosol_0] + Spermidine [cytosol_0]
   Genes: unknown genes and (fig|266.10.peg.3984 or fig|266.10.peg.4466) and unknown genes

32. Pantothenate sodium symporter
   PAN [extracellular_0] + Na+ [extracellular_0] <-> PAN [cytosol_0] + Na+ [cytosol_0]
   Genes: fig|266.10.peg.595

33. ferrichrome transport via ABC system
   H2O [cytosol_0] + ATP [cytosol_0] + Ferrichrome [extracellular_0] -> ADP [cytosol_0] + Phosphate [cytosol_0] + H+ [cytosol_0] + Ferrichrome [cytosol_0]
   Genes: unknown gene and fig|266.10.peg.330 and fig|266.10.peg.332 and fig|266.10.peg.331

34. D methionine transport via ABC system, EC 7.4.2.j
   H2O [cytosol_0] + ATP [cytosol_0] + D-Methionine [extracellular_0] -> ADP [cytosol_0] + Phosphate [cytosol_0] + H+ [cytosol_0] + D-Methionine [cytosol_0]
   Genes: fig|266.10.peg.2231 and unknown gene and fig|266.10.peg.2232

35. formate dehydrogenase (quinone-8: 2 protons), EC 1.2.2.1
   Formate [cytosol_0] + 3 H+ [cytosol_0] + Ubiquinone-8 [cytosol_0] -> CO2 [cytosol_0] + 2 H+ [extracellular_0] + Ubiquinol-8 [cytosol_0]
   Genes: unknown genes and fig|266.10.peg.2592 and (fig|266.10.peg.2594 or fig|266.10.peg.2593) and unknown genes and fig|266.10.peg.2591

36. L-alanine transport in via proton symport
   L-Alanine [extracellular_0] + H+ [extracellular_0] <-> L-Alanine [cytosol_0] + H+ [cytosol_0]
   Genes: fig|266.10.peg.4215

37. putrescine transport via ABC system, EC 3.6.3.31
   H2O [cytosol_0] + ATP [cytosol_0] + Putrescine [extracellular_0] -> ADP [cytosol_0] + Phosphate [cytosol_0] + H+ [cytosol_0] + Putrescine [cytosol_0]
   Genes: unknown genes and (fig|266.10.peg.3984 or fig|266.10.peg.4466) and unknown genes

38. Xanthine ion-coupled transport, EC 2.A.40.-.-
   H+ [extracellular_0] + XAN [extracellular_0] <-> H+ [cytosol_0] + XAN [cytosol_0]
   Genes: fig|266.10.peg.4223

39. NADH dehydrogenase (ubiquinone-8 & 3.5 protons), EC 1.6.5.3
   NADH [cytosol_0] + 4.5 H+ [cytosol_0] + Ubiquinone-8 [cytosol_0] <-> NAD [cytosol_0] + 3.5 H+ [extracellular_0] + Ubiquinol-8 [cytosol_0]
   Genes: fig|266.10.peg.5008 and fig|266.10.peg.5022 and fig|266.10.peg.5016 and fig|266.10.peg.5007 and fig|266.10.peg.5009 and fig|266.10.peg.5018 and fig|266.10.peg.5011 and fig|266.10.peg.5027 and fig|266.10.peg.5010 and fig|266.10.peg.5029 and fig|266.10.peg.5026 and fig|266.10.peg.5014 and fig|266.10.peg.5028 and (fig|266.10.peg.5025 or fig|266.10.peg.5024)

40. allantoin transport in via proton symport
   H+ [extracellular_0] + Allantoin [extracellular_0] <-> H+ [cytosol_0] + Allantoin [cytosol_0]
   Genes: fig|266.10.peg.4227 or fig|266.10.peg.2184 or fig|266.10.peg.296

41. ATP phosphohydrolase disaccharide importing, EC 3.6.3.18
   H2O [cytosol_0] + ATP [cytosol_0] + Amylotriose [extracellular_0] -> ADP [cytosol_0] + Phosphate [cytosol_0] + H+ [cytosol_0] + Amylotriose [cytosol_0]
   Genes: unknown genes and (fig|266.10.peg.3595 or fig|266.10.peg.1644) and unknown gene

42. D alanine transport via proton symport, EC 2.A.3.1.-
   H+ [extracellular_0] + D-Alanine [extracellular_0] <-> H+ [cytosol_0] + D-Alanine [cytosol_0]
   Genes: fig|266.10.peg.4215

43. cytosine transport in via proton symport
   H+ [extracellular_0] + Cytosine [extracellular_0] <-> H+ [cytosol_0] + Cytosine [cytosol_0]
   Genes: (unknown gene and fig|266.10.peg.3560) or fig|266.10.peg.4227 or fig|266.10.peg.2184 or fig|266.10.peg.296

44. Mg2 plus importing ATPase, EC 3.6.3.2, 7.2.2.m
   H2O [cytosol_0] + ATP [cytosol_0] + Mg [extracellular_0] -> ADP [cytosol_0] + Phosphate [cytosol_0] + H+ [cytosol_0] + Mg [cytosol_0]
   Genes: unknown gene

45. Thiamine transporter
   H+ [extracellular_0] + Thiamin [extracellular_0] <-> H+ [cytosol_0] + Thiamin [cytosol_0]
   Genes: fig|266.10.peg.296 or fig|266.10.peg.2184 or fig|266.10.peg.4227

46. Maltose-ABC transport, EC 3.6.3.18, 3.6.3.19, 3.A.1.1.-
   H2O [cytosol_0] + ATP [cytosol_0] + Maltose [extracellular_0] -> ADP [cytosol_0] + Phosphate [cytosol_0] + H+ [cytosol_0] + Maltose [cytosol_0]
   Genes: fig|266.10.peg.3595 or fig|266.10.peg.1644

47. L-lactate reversible transport via proton symport
   H+ [extracellular_0] + L-Lactate [extracellular_0] <-> H+ [cytosol_0] + L-Lactate [cytosol_0]
   Genes: fig|266.10.peg.3770

48. Inorganic phosphate transporter, EC 2.A.20.-.-
   Phosphate [cytosol_0] + H+ [cytosol_0] -> Phosphate [extracellular_0] + H+ [extracellular_0]
   Genes: fig|266.10.peg.4213 or fig|266.10.peg.4180

49. sulfate transporting ATPase, EC 3.6.3.25
   H2O [cytosol_0] + ATP [cytosol_0] + Sulfate [extracellular_0] -> ADP [cytosol_0] + Phosphate [cytosol_0] + Sulfate [cytosol_0] + H+ [cytosol_0]
   Genes: (fig|266.10.peg.2194 or fig|266.10.peg.1548) and (fig|266.10.peg.1549 or fig|266.10.peg.2193) and (fig|266.10.peg.1756 or fig|266.10.peg.2195 or fig|266.10.peg.1551) and (fig|266.10.peg.2192 or fig|266.10.peg.1550)

50. sulfate transport in via proton symport, EC 2.A.53.-.-
   Sulfate [extracellular_0] + H+ [extracellular_0] <-> Sulfate [cytosol_0] + H+ [cytosol_0]
   Genes: fig|266.10.peg.4533 or fig|266.10.peg.2266 or fig|266.10.peg.5223

51. ATP phosphohydrolase ferric ion transporting, EC 3.6.3.30, 7.2.2.e
   H2O [cytosol_0] + ATP [cytosol_0] + fe3 [extracellular_0] -> ADP [cytosol_0] + Phosphate [cytosol_0] + H+ [cytosol_0] + fe3 [cytosol_0]
   Genes: unknown gene

52. L-methionine S-oxide transport via ABC system
   H2O [cytosol_0] + ATP [cytosol_0] + L-Methionine S-oxide [extracellular_0] -> ADP [cytosol_0] + Phosphate [cytosol_0] + H+ [cytosol_0] + L-Methionine S-oxide [cytosol_0]
   Genes: fig|266.10.peg.2231 and unknown gene and fig|266.10.peg.2232

53. chlorideion transport out via diffusion
   Cl- [cytosol_0] <-> Cl- [extracellular_0]
   Genes: fig|266.10.peg.5224

54. Mercury (Hg+2) ABC transporter
   H2O [cytosol_0] + ATP [cytosol_0] + Hg2+ [cytosol_0] -> ADP [cytosol_0] + Phosphate [cytosol_0] + H+ [cytosol_0] + Hg2+ [extracellular_0]
   Genes: fig|266.10.peg.4314 or fig|266.10.peg.2936 or fig|266.10.peg.5124 or fig|266.10.peg.4316 or fig|266.10.peg.1221

55. Fe(III)dicitrate-ABC transport, EC 3.6.3.34, 7.2.2.r
   H2O [cytosol_0] + ATP [cytosol_0] + Fe(III)dicitrate [extracellular_0] -> ADP [cytosol_0] + Phosphate [cytosol_0] + H+ [cytosol_0] + Fe(III)dicitrate [cytosol_0]
   Genes: unknown gene and (fig|266.10.peg.2312 or fig|266.10.peg.5218 or fig|266.10.peg.5197)

56. phosphate transport inout via three Na plus symporter, EC 2.A.58.-.-
   Phosphate [extracellular_0] + 3 Na+ [extracellular_0] <-> Phosphate [cytosol_0] + 3 Na+ [cytosol_0]
   Genes: fig|266.10.peg.769

57. cytochrome oxidase bd (menaquinol-8: 2 protons)
   0.5 O2 [cytosol_0] + 2 H+ [cytosol_0] + Menaquinol 8 [cytosol_0] -> H2O [cytosol_0] + 2 H+ [extracellular_0] + Menaquinone 8 [cytosol_0]
   Genes: fig|266.10.peg.639 or fig|266.10.peg.2086 or fig|266.10.peg.5084 or fig|266.10.peg.641 or fig|266.10.peg.2087 or fig|266.10.peg.4109 or fig|266.10.peg.5208 or fig|266.10.peg.642 or fig|266.10.peg.640

58. Hypoxanthine ion-coupled transport
   H+ [extracellular_0] + HYXN [extracellular_0] <-> H+ [cytosol_0] + HYXN [cytosol_0]
   Genes: fig|266.10.peg.3832

59. cytochrome-c oxidase (H+/e- = 2), EC 1.9.3.1
   0.5 O2 [cytosol_0] + 6 H+ [cytosol_0] + 2 Cytochrome c2+ [cytosol_0] <-> H2O [cytosol_0] + 4 H+ [extracellular_0] + 2 Cytochrome c3+ [cytosol_0]
   Genes: unknown gene and fig|266.10.peg.2218 and fig|266.10.peg.2222 and (fig|266.10.peg.1409 or fig|266.10.peg.5215)

60. thiosulfate transport via ABC system, EC 3.6.3.25, 7.3.2.d
   H2O [cytosol_0] + ATP [cytosol_0] + H2S2O3 [extracellular_0] -> ADP [cytosol_0] + Phosphate [cytosol_0] + H+ [cytosol_0] + H2S2O3 [cytosol_0]
   Genes: fig|266.10.peg.2192 or fig|266.10.peg.1550 or fig|266.10.peg.1756 or fig|266.10.peg.2195 or fig|266.10.peg.1551

61. maltohexaose transport via ABC system
   H2O [cytosol_0] + ATP [cytosol_0] + Maltohexaose [extracellular_0] -> ADP [cytosol_0] + Phosphate [cytosol_0] + H+ [cytosol_0] + Maltohexaose [cytosol_0]
   Genes: fig|266.10.peg.1644 or fig|266.10.peg.3595

62. Biotin ABC transporter
   H2O [cytosol_0] + ATP [cytosol_0] + BIOT [extracellular_0] -> ADP [cytosol_0] + Phosphate [cytosol_0] + H+ [cytosol_0] + BIOT [cytosol_0]
   Genes: fig|266.10.peg.3403 or fig|266.10.peg.1808

63. ABC type manganese permease complex, EC 3.6.3.35, 3.A.1.15.-, 7.2.2.c
   H2O [cytosol_0] + ATP [cytosol_0] + Mn2+ [extracellular_0] -> ADP [cytosol_0] + Phosphate [cytosol_0] + Mn2+ [cytosol_0] + H+ [cytosol_0]
   Genes: fig|266.10.peg.3111 and fig|266.10.peg.3109 and fig|266.10.peg.3108 and fig|266.10.peg.3110

64. O2 transport via diffusion
   O2 [extracellular_0] <-> O2 [cytosol_0]
   Genes: unknown gene

65. choline transport via proton symport
   H+ [extracellular_0] + Choline [extracellular_0] <-> H+ [cytosol_0] + Choline [cytosol_0]
   Genes: fig|266.10.peg.5226

66. Uracil permease, EC 2.A.40.-.-
   H+ [extracellular_0] + Uracil [extracellular_0] <-> H+ [cytosol_0] + Uracil [cytosol_0]
   Genes: fig|266.10.peg.296 or fig|266.10.peg.2184 or fig|266.10.peg.4227

67. ATP phosphohydrolase polar amino acid importing, EC 3.6.3.21, 7.4.2.1
   H2O [cytosol_0] + ATP [cytosol_0] + L-Glutamine [extracellular_0] -> ADP [cytosol_0] + Phosphate [cytosol_0] + L-Glutamine [cytosol_0] + H+ [cytosol_0]
   Genes: fig|266.10.peg.1622 or fig|266.10.peg.4855 or fig|266.10.peg.3296

68. Potassium uptake, EC 1.A.1.-.-
   K+ [extracellular_0] <-> K+ [cytosol_0]
   Genes: fig|266.10.peg.1932

69. L lysine transport out via proton antiport reversible
   L-Lysine [cytosol_0] + H+ [extracellular_0] <-> L-Lysine [extracellular_0] + H+ [cytosol_0]
   Genes: fig|266.10.peg.1524 or fig|266.10.peg.1811 or fig|266.10.peg.1778 or fig|266.10.peg.2569 or fig|266.10.peg.3212

70. CO2 transporter via diffusion
   CO2 [extracellular_0] <-> CO2 [cytosol_0]
   Genes: unknown gene

71. PHEt6, EC 2.A.3.1.-
   H+ [extracellular_0] + L-Phenylalanine [extracellular_0] -> H+ [cytosol_0] + L-Phenylalanine [cytosol_0]
   Genes: unknown gene

72. Menaquinone transport
   Menaquinone 7 [extracellular_0] -> Menaquinone 7 [cytosol_0]
   Genes: unknown gene

73. TYRt6, EC 2.A.3.1.-
   L-Tyrosine [extracellular_0] + H+ [extracellular_0] -> H+ [cytosol_0] + L-Tyrosine [cytosol_0]
   Genes: unknown gene

74. calcium transport in/out via proton antiporter, EC 2.A.19.-.-
   H+ [cytosol_0] + Ca2+ [extracellular_0] -> H+ [extracellular_0] + Ca2+ [cytosol_0]
   Genes: unknown gene

75. 4-Hydroxybenzoate transport via proton symport
   4-Hydroxybenzoate [extracellular_0] + H+ [extracellular_0] -> H+ [cytosol_0] + 4-Hydroxybenzoate [cytosol_0]
   Genes: unknown gene

76. Octadecanoate transport via proton symport
   H+ [extracellular_0] + ocdca [extracellular_0] -> H+ [cytosol_0] + ocdca [cytosol_0]
   Genes: unknown gene

77. cobalt transport in/out via permease (no H+)
   Co2+ [extracellular_0] -> Co2+ [cytosol_0]
   Genes: unknown gene

78. nitrite transport via diffusion (extracellular to periplasm)
   Nitrite [extracellular_0] <-> Nitrite [cytosol_0]

79. cytochrome-c oxidase
   7 H+ [cytosol_0] + Nitrite [cytosol_0] + 0.5 O2 [cytosol_0] + 4 Cytochrome-C-red [cytosol_0] -> 3 H2O [cytosol_0] + 0.5 N2 [cytosol_0] + 2 H+ [extracellular_0] + 4 Cytochrome-C-ox [cytosol_0]

80. Nitrogen exchange, diffusion
   N2 [cytosol_0] <-> N2 [extracellular_0]

81. nitrate transport via diffusion (extracellular to periplasm)
   Nitrate [extracellular_0] <-> Nitrate [cytosol_0]

82. Nitrate reductase (Menaquinol-8)
   2 H+ [cytosol_0] + Nitrate [cytosol_0] + Menaquinol 8 [cytosol_0] -> H2O [cytosol_0] + 2 H+ [extracellular_0] + Nitrite [cytosol_0] + Menaquinone 8 [cytosol_0]
   Genes: fig|266.10.peg.3608 or (fig|266.10.peg.3449 and fig|266.10.peg.3451 and fig|266.10.peg.3450 and fig|266.10.peg.3452) Closed in the default model.

83. Nitrate reductase (Ubiquinol-8), EC 1.7.99.4
   2 H+ [cytosol_0] + Nitrate [cytosol_0] + Ubiquinol-8 [cytosol_0] -> H2O [cytosol_0] + 2 H+ [extracellular_0] + Nitrite [cytosol_0] + Ubiquinone-8 [cytosol_0]
   Genes: (fig|266.10.peg.3449 and fig|266.10.peg.3451 and fig|266.10.peg.3450 and fig|266.10.peg.3452) or (fig|266.10.peg.4798 and fig|266.10.peg.4781 and fig|266.10.peg.4797 and fig|266.10.peg.4782)

84. Copper transport via ABC system
   H2O [cytosol_0] + ATP [cytosol_0] + Cu2+ [extracellular_0] -> ADP [cytosol_0] + Phosphate [cytosol_0] + Cu2+ [cytosol_0] + H+ [cytosol_0]
   Genes: fig|266.10.peg.1221 or fig|266.10.peg.4316 or fig|266.10.peg.1506 or fig|266.10.peg.5124 or fig|266.10.peg.2936 or fig|266.10.peg.4314

85. Copper transporting ATPase, EC 3.6.3.-, 3.6.3.4, 3.A.3.-.-
   H2O [cytosol_0] + ATP [cytosol_0] + Cu2+ [cytosol_0] -> ADP [cytosol_0] + Phosphate [cytosol_0] + Cu2+ [extracellular_0] + H+ [cytosol_0]
   Genes: fig|266.10.peg.1221 or fig|266.10.peg.2936 or fig|266.10.peg.5124 or fig|266.10.peg.4314 or fig|266.10.peg.4316 or fig|266.10.peg.1506